One subsystem of Bacillus cereus AH187 (F4810/72) (Tharos-ux/miscoto_tp), a genome-scale metabolic model of Bacillus cereus AH187: 6 reactions and 8 genes.

- H+ + L-alanine + Pimeloyl-CoA <-> CO2 + CoA + 8-Amino-7-oxononanoate in the cytosol. 8-amino-7-oxononanoate synthase (EC 2.3.1.47), encoded by 6666666.58844.peg.4411.
- S-Adenosyl-L-methionine + 8-Amino-7-oxononanoate <-> S-Adenosyl-4-methylthio-2-oxobutanoate + 7,8-Diaminononanoate in the cytosol. adenosylmethionine-8-amino-7-oxononanoate transaminase (EC 2.6.1.62), encoded by 6666666.58844.peg.4413 or 6666666.58844.peg.1959.
- CO2 + ATP + 7,8-Diaminononanoate -> 3 H+ + phosphate + ADP + Dethiobiotin in the cytosol. dethiobiotin synthase (EC 6.3.3.3), encoded by 6666666.58844.peg.4412.
- S-Adenosyl-L-methionine + Dethiobiotin + Sulfur -> H+ + 5-Deoxyadenosine + Biotin + L-methionine in the cytosol. Biotin synthase (EC 2.8.1.6), encoded by 6666666.58844.peg.4408.
- Diphosphate + Biotinyl-5'-AMP -> H+ + ATP + Biotin in the cytosol. biotin-[acetyl-CoA-carboxylase] ligase, irreversible (EC 6.2.1.11, 6.3.4.9, 6.3.4.10, 6.3.4.11, 6.3.4.15), encoded by 6666666.58844.peg.1893.
- ATP + Bicarbonate + Holocarboxylase (biotin covalent bound to Lys residue of apoC) -> H+ + phosphate + ADP + Carboxybiotin-carboxyl-carrier protein in the cytosol. biotin-carboxyl-carrier-protein:carbon-dioxide ligase (ADP-forming), encoded by 6666666.58844.peg.4475 and 6666666.58844.peg.4474 and 6666666.58844.peg.1893 and 6666666.58844.peg.1893.

Subsystem: Biotin metabolism